Xylene degradation in Staphylococcus haemolyticus
Subsystem of 1283.980 (emmamglass/Bacterial_Pathogens_GENRE_Database), a genome-scale metabolic model of Staphylococcus haemolyticus. It holds 3 reactions and 3 genes.
The model file names no subsystems; reactions are grouped by the subsystem or pathway that their identifiers have in BiGG, VMH, KEGG or MetaCyc, so a group may be only a fragment of its pathway.
Gene identifiers with a prefix, such as sha:SH0549, appear to be sequence matches in KEGG and can belong to other species.

1. 4-Methylcatechol:oxygen 2,3-oxidoreductase(decyclizing) (rxn03607_c), EC 1.13.11.2
   4-Methylcatechol + O2 -> 2-Hydroxy-5-methyl-cis,cis-muconic semialdehyde + H+  (cytosol)
   Genes: sha:SH0549 or sha:SH1720

2. 3-Methylcatechol:oxygen 2,3-oxidoreductase(decyclizing) (rxn02861_c), EC 1.13.11.2
   3-Methylcatechol + O2 -> 2-Hydroxy-6-oxo-hept-2,4-dienoate + H+  (cytosol)
   Genes: sha:SH0549 or sha:SH1720

3. 2-Hydroxy-5-Methyl-Cis,Cis-Muconate 2-Oxo-5-Methyl-Cis-Muconate Isomerase (rxn03690_c), EC 5.3.2.-
   2-Hydroxy-5-methyl-cis,cis-muconate <-> 2-Oxo-5-methyl-cis-muconate  (cytosol)
   Genes: sha:SH1546

Genes: sha:SH0549, sha:SH1720, sha:SH1546